One subsystem of Model Exported from COBRA Toolbox (hongzhonglu/yeast_GEM_multi_omics_analysis), a genome-scale metabolic model of Saccharomyces cerevisiae S288C: 13 reactions and 19 genes.

reaction | equation | compartment | EC | gene rule | PMID
glutathione peroxidase, mitochondria | 2 glutathione + hydrogen peroxide => glutathione disulfide + 2 H2O | cytoplasm | - | GRX5 | -
hydrogen peroxide reductase (thioredoxin) | H+ + hydrogen peroxide + TRX1 => 2 H2O + TRX1 disulphide | cytoplasm | - | (TRX2 and AHP1) or (TRX1 and AHP1) | -
thioredoxin | H+ + hydrogen peroxide + TRX1 => 2 H2O + TRX1 disulphide | cytoplasm | - | (TRX2 and DOT5) or (DOT5 and TRX1) | -
thioredoxin reductase (NADPH) | NADPH + TRX1 disulphide => NADP(+) + TRX1 | cytoplasm | - | (TRR1 and TRX2) or (TRR1 and TRX1) or TRR1 | -
Glutathione S-transferase 1 (EC 2.5.1.18) (GST-I) | RX + glutathione <=> HX + R-S-glutathione | cytoplasm | - | GTT1 | -
Cys-Gly metallodipeptidase DUG1 (EC 3.4.13.-) (Deficient in utilization of glutathione protein 1) (GSH degradosomal complex subunit DUG1) | H2O + R-S-Cysteinylglycine <=> L-glycine + S-Substituted L-cysteine | cytoplasm | - | DUG1 | -
glutathione synthetase | ATP + L-gamma-glutamyl-L-cysteine + L-glycine => ADP + glutathione + H+ + phosphate | cytoplasm | - | GSH2 | -
glutathione peridoxase | 2 glutathione + hydrogen peroxide => glutathione disulfide + 2 H2O | cytoplasm | - | URE2 or GPX2 or GRX1 or GRX2 or HYR1 or GPX1 | -
L-cysteinylglycine dipeptidase | H2O + L-cysteinylglycine <=> L-cysteine + L-glycine | cytoplasm | - | DUG1 | -
gamma-glutamylcysteine synthetase | ATP + L-cysteine + L-glutamate => ADP + H+ + L-gamma-glutamyl-L-cysteine + phosphate | cytoplasm | - | GSH1 | -
Deaminated glutathione amidase (dGSH amidase) (EC 3.5.1.-) (Nitrilase homolog 1) | H2O + N-(4-oxoglutarate)-L-cysteinylglycine <=> 2-oxoglutarate + L-cysteinylglycine | cytoplasm | - | NIT2 | -
Deaminated glutathione amidase (dGSH amidase) (EC 3.5.1.-) (Nitrilase homolog 1) | H2O + N-(4-oxoglutarate)-L-cysteinylglycine <=> 2-oxoglutarate + L-cysteinylglycine | cytoplasm | - | NIT2 | -
S-adenosylmethioninamine:cadaverine 3-aminopropyltransferase | S-adenosylmethioninamine + cadaverine => 5'-S-methyl-5'-thioadenosine + H+ + aminopropylcadaverine | cytoplasm | - | SPE3 or SPE4 | -

Genes: GSH1, URE2, GPX2, GRX1, GRX2, HYR1, GPX1, GRX5, GSH2, TRX2, AHP1, TRX1, DOT5, TRR1, GTT1, DUG1, NIT2, SPE3, SPE4

Subsystem: Glutathione metabolism